Valine, leucine and isoleucine biosynthesis in Methylibium petroleiphilum PM1
Subsystem of KBase model GCF_000015725.1, a genome-scale metabolic model of Methylibium petroleiphilum PM1. It holds 8 reactions and 8 genes.
The model file names no subsystems; reactions are grouped by the subsystem or pathway that their identifiers have in BiGG, VMH, KEGG or MetaCyc, so a group may be only a fragment of its pathway.

1. acetyl-CoA:3-methyl-2-oxobutanoate C-acetyltransferase (thioester-hydrolysing, carboxymethyl-forming), EC 2.3.3.13, 4.1.3.12
   H2O + Acetyl-CoA + 3-Methyl-2-oxobutanoate => CoA + H+ + 2-Isopropylmalate  (cytosol)
   Genes: MPE_RS10590

2. 2-Isopropylmalate hydro-lyase, EC 4.2.1.33
   2-Isopropylmalate <=> H2O + 2-Isopropylmaleate  (cytosol)
   Genes: MPE_RS10915 or MPE_RS10920 or (MPE_RS10920 and MPE_RS10915)

3. 3-Isopropylmalate hydro-lyase, EC 4.2.1.33
   3-Isopropylmalate <=> H2O + 2-Isopropylmaleate  (cytosol)
   Genes: MPE_RS10915 or MPE_RS10920 or (MPE_RS10920 and MPE_RS10915)

4. (S)-2-Aceto-2-hydroxybutanoate:NADP+ oxidoreductase (isomerizing), EC 1.1.1.86, 5.4.99.3
   2-Aceto-2-hydroxybutanoate <=> (R)-3-Hydroxy-3-methyl-2-oxopentanoate  (cytosol)
   Genes: MPE_RS10600

5. (R)-2,3-Dihydroxy-3-methylpentanoate:NADP+ oxidoreductase (isomerizing), EC 1.1.1.86
   NADP + 2,3-Dihydroxy-3-methylvalerate <=> NADPH + H+ + (R)-3-Hydroxy-3-methyl-2-oxopentanoate  (cytosol)
   Genes: MPE_RS10600

6. 3-Isopropylmalate:NAD+ oxidoreductase, EC 1.1.1.85
   NAD + 3-Isopropylmalate <=> NADH + H+ + 2-isopropyl-3-oxosuccinate  (cytosol)
   Genes: MPE_RS10910

7. (R)-2,3-Dihydroxy-3-methylpentanoate hydro-lyase, EC 4.2.1.9
   2,3-Dihydroxy-3-methylvalerate => H2O + 3MOP  (cytosol)
   Genes: MPE_RS17815 and MPE_RS06995 and MPE_RS18450

8. (R)-2,3-Dihydroxy-3-methylbutanoate:NADP+ oxidoreductase (isomerizing), EC 1.1.1.86
   NADP + 2,3-Dihydroxy-isovalerate <=> NADPH + H+ + 2-Oxo-3-hydroxyisovalerate  (cytosol)
   Genes: MPE_RS10600

Genes: MPE_RS10590, MPE_RS10600, MPE_RS10915, MPE_RS10920, MPE_RS10910, MPE_RS17815, MPE_RS06995, MPE_RS18450